2025-01-21-gap-filled-all-independent (C-CoMP-STC/GEM-mit1002): Transport
Organism: an organism or community that the file does not name
31 reactions and 32 genes.
The model file names no subsystems; reactions are grouped by the subsystem or pathway that their identifiers have in BiGG, VMH, KEGG or MetaCyc, so a group may be only a fragment of its pathway.

1. Transport of dicarboxylates, extracellular (rxn05561_c0), EC 2.A.56.-.-
   H+ [extracellular space] + Fumarate [extracellular space] ⇌ H+ [cytosol] + Fumarate [cytosol]
   Genes: 2342_gene

2. Lead (Pb+2) ABC transporter (rxn10344_c0)
   H2O [cytosol] + ATP [cytosol] + Pb [cytosol] → ADP [cytosol] + Phosphate [cytosol] + H+ [cytosol] + Pb [extracellular space]
   Genes: 318_gene and 275_gene

3. phosphate ABC transporter permease protein (rxn11268_c0)
   PPi [cytosol] + H+ [cytosol] → PPi [extracellular space] + H+ [extracellular space]
   Genes: 856_gene

4. Transport of cytidine, extracellular (rxn05198_c0)
   H+ [extracellular space] + Cytidine [extracellular space] ⇌ H+ [cytosol] + Cytidine [cytosol]
   Genes: 1195_gene

5. Copper transport via ABC system (rxn10481_c0)
   H2O [cytosol] + ATP [cytosol] + Cu2+ [extracellular space] → ADP [cytosol] + Phosphate [cytosol] + Cu2+ [cytosol] + H+ [cytosol]
   Genes: 2054_gene and 318_gene and 275_gene

6. nickel transport via ABC system (rxn05174_c0), EC 3.6.3.24
   H2O [cytosol] + ATP [cytosol] + Ni2+ [extracellular space] → ADP [cytosol] + Phosphate [cytosol] + H+ [cytosol] + Ni2+ [cytosol]
   Genes: 2836_gene and 2834_gene

7. Heme transport via ABC system (rxn05148_c0)
   H2O [cytosol] + ATP [cytosol] + Heme [extracellular space] → ADP [cytosol] + Phosphate [cytosol] + Heme [cytosol] + H+ [cytosol]
   Genes: (936_gene and 939_gene and 937_gene) or 938_gene

8. cadminum transport out via antiport (rxn05517_c0)
   H+ [extracellular space] + K+ [extracellular space] + Cd2+ [cytosol] ⇌ H+ [cytosol] + K+ [cytosol] + Cd2+ [extracellular space]
   Genes: 1975_gene and 1974_gene and 290_gene

9. sulfate transport in via proton symport (rxn05651_c0), EC 2.A.53.-.-
   Sulfate [extracellular space] + H+ [extracellular space] ⇌ Sulfate [cytosol] + H+ [cytosol]
   Genes: 678_gene

10. nonpolar-amino-acid-transporting ATPase (rxn05179_c0), EC 3.6.3.22
   H2O [cytosol] + ATP [cytosol] + L-Isoleucine [extracellular space] → ADP [cytosol] + Phosphate [cytosol] + H+ [cytosol] + L-Isoleucine [cytosol]
   Genes: 2579_gene

11. Vitamin ABC transport (rxn05187_c0)
   H2O [cytosol] + ATP [cytosol] + Vitamin B12 [extracellular space] → ADP [cytosol] + Phosphate [cytosol] + H+ [cytosol] + Vitamin B12 [cytosol]
   Genes: 1341_gene and 3039_gene

12. nonpolar-amino-acid-transporting ATPase (rxn05168_c0), EC 3.6.3.22
   H2O [cytosol] + ATP [cytosol] + L-Valine [extracellular space] → ADP [cytosol] + Phosphate [cytosol] + H+ [cytosol] + L-Valine [cytosol]
   Genes: 2579_gene

13. Tetrathionate transport in via proton symport (rxn05730_c0)
   H+ [extracellular space] + Tetrathionate [extracellular space] ⇌ H+ [cytosol] + Tetrathionate [cytosol]

14. D-lactate transport via proton symport (periplasm) (rxn08350_c0)
   H+ [extracellular space] + D-Lactate [extracellular space] ⇌ H+ [cytosol] + D-Lactate [cytosol]

15. citrate transport in via Co complex (rxn05522_c0)
   Citrate [extracellular space] + H+ [extracellular space] + Co2+ [extracellular space] → H+ [cytosol] + Citrate [cytosol] + Co2+ [cytosol] Closed in the default model.

16. magnesium transport in/out via permease (no H+) (rxn05616_c0), EC 1.A.35.-.-
   Mg [extracellular space] → Mg [cytosol]

17. TYRt6 (rxn05301_c0), EC 2.A.3.1.-
   H+ [extracellular space] + L-Tyrosine [extracellular space] → H+ [cytosol] + L-Tyrosine [cytosol] Closed in the default model.

18. vitamin B6 transport (Plasma membrane) (rxn13097_c0)
   Pyridoxol [extracellular space] → Pyridoxol [cytosol]

19. 4-Aminobenzoate mitochondrial transport via symport (rxn10421_c0)
   H+ [extracellular space] + ABEE [extracellular space] → H+ [cytosol] + ABEE [cytosol]

20. riboflavin transport in via proton symport (rxn05645_c0)
   H+ [extracellular space] + Riboflavin [extracellular space] → H+ [cytosol] + Riboflavin [cytosol]

21. folate transport via proton simport (rxn05255_c0)
   H+ [extracellular space] + Folate [extracellular space] → H+ [cytosol] + Folate [cytosol]

22. ZN2t4 (rxn05315_c0)
   Zn2+ [cytosol] + H+ [extracellular space] + K+ [extracellular space] ⇌ Zn2+ [extracellular space] + H+ [cytosol] + K+ [cytosol]
   Genes: 1975_gene and 1974_gene and 290_gene

23. Zn2+:proton symport (rxn43657_c0)
   Zn2+ [extracellular space] + H+ [extracellular space] ⇌ Zn2+ [cytosol] + H+ [cytosol]
   Genes: 558_gene

24. Nitrate reductase cytochrome-c type (2 protons translocated) (rxn14427_c0)
   3 H+ [extracellular space] + Nitrate [cytosol] + Cytochrome c2+ [cytosol] → H2O [cytosol] + Nitrite [cytosol] + Cytochrome c3+ [cytosol]
   Genes: 681_gene

25. cytochrome-c reductase (ubiquinol: 2 protons) (rxn14412_c0)
   Ubiquinol-8 [cytosol] + 2 Cytochrome c3+ [cytosol] → 2 H+ [extracellular space] + Ubiquinone-8 [cytosol] + 2 Cytochrome c2+ [cytosol]
   Genes: 795_gene and 794_gene

26. cytochrome-c oxidase (2 protons translocated) (rxn14415_c0)
   0.5 O2 [cytosol] + 4 H+ [cytosol] + 3 Cytochrome c2+ [cytosol] ⇌ H2O [cytosol] + 2 H+ [extracellular space] + 3 Cytochrome c3+ [cytosol]
   Genes: 4028_gene and 4027_gene

27. cytochrome-bd oxidase (2 protons translocated) (rxn14419_c0)
   0.5 O2 [cytosol] + 4 H+ [cytosol] + cytochrome-bd-red [cytosol] → H2O [cytosol] + 2 H+ [extracellular space] + cytochrome-bd-ox [cytosol]
   Genes: 3504_gene and 3503_gene

28. cytochrome-bd reductase (ubiquinol: 2 protons) (rxn14418_c0)
   Ubiquinol-8 [cytosol] + cytochrome-bd-ox [cytosol] → 2 H+ [extracellular space] + Ubiquinone-8 [cytosol] + cytochrome-bd-red [cytosol]
   Genes: 3504_gene and 3503_gene

29. cytochrome-bd reductase (menaquinol: 2 protons) (rxn14420_c0)
   Menaquinol 8 [cytosol] + cytochrome-bd-ox [cytosol] → 2 H+ [extracellular space] + Menaquinone 8 [cytosol] + cytochrome-bd-red [cytosol]
   Genes: 3504_gene and 3503_gene

30. cytochrome oxidase cbb3 (Ubiquinol-8: 2 protons) (rxn14426_c0)
   0.5 O2 [cytosol] + 4 H+ [cytosol] + cytochrome-cbb-red [cytosol] → H2O [cytosol] + 2 H+ [extracellular space] + cytochrome-cbb-ox [cytosol]
   Genes: 2051_gene and 2054_gene and 2052_gene and 2050_gene and 2055_gene and 643_gene

31. cytochrome oxidase cbb3 (Ubiquinol-8: 2 protons) (rxn14425_c0)
   Ubiquinol-8 [cytosol] + cytochrome-cbb-ox [cytosol] → 2 H+ [extracellular space] + Ubiquinone-8 [cytosol] + cytochrome-cbb-red [cytosol]
   Genes: 2051_gene and 2054_gene and 2052_gene and 2050_gene and 2055_gene and 643_gene